Membrane Lipid Metabolism in an organism or community that the file does not name
Subsystem of iUTI89_1310 (pascalaldo/bigg_models_data), a genome-scale metabolic model of an organism or community that the file does not name. It holds 49 reactions and 15 genes.
The model file names no subsystems; reactions are grouped by the subsystem or pathway that their identifiers have in BiGG, VMH, KEGG or MetaCyc, so a group may be only a fragment of its pathway.

reaction | equation | compartment | EC | gene rule | PMID
ACOAD1f: acyl-CoA dehydrogenase (butanoyl-CoA) | Butanoyl-CoA + FAD <-> Crotonoyl-CoA + FADH2 | cytosol | 1.3.3.6, 1.3.8.1, 1.3.8.7 | UTI89_C0261 | -
ECOAH1: 3-hydroxyacyl-CoA dehydratase (3-hydroxybutanoyl-CoA) | (S)-3-Hydroxybutanoyl-CoA <-> Crotonoyl-CoA + H2O | cytosol | 4.2.1.150, 4.2.1.17, 4.2.1.55 | UTI89_C4431 or UTI89_C2625 | -
ACOAD2f: acyl-CoA dehydrogenase (hexanoyl-CoA) | FAD + Hexanoyl-CoA (n-C6:0CoA) <-> FADH2 + trans-Hex-2-enoyl-CoA | cytosol | 1.3.99.3 | UTI89_C0261 | -
ECOAH2: 3-hydroxyacyl-CoA dehydratase (3-hydroxyhexanoyl-CoA) | (S)-3-Hydroxyhexanoyl-CoA <-> H2O + trans-Hex-2-enoyl-CoA | cytosol | 4.2.1.17, 4.2.1.74 | UTI89_C4431 or UTI89_C2625 | -
ACOAD3f: acyl-CoA dehydrogenase (octanoyl-CoA) | FAD + Octanoyl-CoA (n-C8:0CoA) <-> FADH2 + trans-Oct-2-enoyl-CoA | cytosol | 1.3.3.6, 1.3.8.7, 1.3.8.8 | UTI89_C0261 | -
ECOAH3: 3-hydroxyacyl-CoA dehydratase (3-hydroxyoctanoyl-CoA) | (S)-3-Hydroxyoctanoyl-CoA <-> H2O + trans-Oct-2-enoyl-CoA | cytosol | 4.2.1.17, 4.2.1.74 | UTI89_C4431 or UTI89_C2625 | -
ACOAD4f: acyl-CoA dehydrogenase (decanoyl-CoA) | Decanoyl-CoA (n-C10:0CoA) + FAD <-> trans-Dec-2-enoyl-CoA + FADH2 | cytosol | 1.3.99.3 | UTI89_C0261 | -
ECOAH4: 3-hydroxyacyl-CoA dehydratase (3-hydroxydecanoyl-CoA) | (S)-3-Hydroxydecanoyl-CoA <-> trans-Dec-2-enoyl-CoA + H2O | cytosol | 4.2.1.17, 4.2.1.74 | UTI89_C4431 or UTI89_C2625 | -
ACOAD5f: acyl-CoA dehydrogenase (dodecanoyl-CoA) | Dodecanoyl-CoA (n-C12:0CoA) + FAD <-> trans-Dodec-2-enoyl-CoA + FADH2 | cytosol | 1.3.3.6, 1.3.8.7, 1.3.8.8 | UTI89_C0261 | -
ECOAH5: 3-hydroxyacyl-CoA dehydratase (3-hydroxydodecanoyl-CoA) | (S)-3-Hydroxydodecanoyl-CoA <-> trans-Dodec-2-enoyl-CoA + H2O | cytosol | 4.2.1.17, 4.2.1.74 | UTI89_C4431 or UTI89_C2625 | -
ACOAD6f: acyl-CoA dehydrogenase (tetradecanoyl-CoA) | FAD + Tetradecanoyl-CoA (n-C14:0CoA) <-> FADH2 + trans-Tetradec-2-enoyl-CoA | cytosol | 1.3.3.6, 1.3.8.7, 1.3.8.8 | UTI89_C0261 | -
CTECOAI6: 3-cis-2-trans-enoyl-CoA isomerase | Tetradecenoyl-CoA (n-C14:1CoA) <-> trans-Tetradec-2-enoyl-CoA | cytosol | 5.3.3.8 | UTI89_C4431 | -
ECOAH6: 3-hydroxyacyl-CoA dehydratase (3-hydroxytetradecanoyl-CoA) | (S)-3-Hydroxytetradecanoyl-CoA <-> H2O + trans-Tetradec-2-enoyl-CoA | cytosol | 4.2.1.17, 4.2.1.74 | UTI89_C4431 or UTI89_C2625 | -
ACOAD8f: acyl-CoA dehydrogenase (octadecanoyl-CoA) | FAD + Stearoyl-CoA (n-C18:0CoA) <-> FADH2 + trans-Octadec-2-enoyl-CoA | cytosol | - | UTI89_C0261 | -
CTECOAI8: 3-cis-2-trans-enoyl-CoA isomerase | Octadecenoyl-CoA (n-C18:1CoA) <-> trans-Octadec-2-enoyl-CoA | cytosol | 5.3.3.8 | UTI89_C4431 | -
ECOAH8: 3-hydroxyacyl-CoA dehydratase (3-hydroxyoctadecanoyl-CoA) | (S)-3-Hydroxyoctadecanoyl-CoA <-> H2O + trans-Octadec-2-enoyl-CoA | cytosol | 4.2.1.134, 4.2.1.17 | UTI89_C4431 or UTI89_C2625 | -
CTECOAI7: 3-cis-2-trans-enoyl-CoA isomerase | Hexadecenoyl-CoA (n-C16:1CoA) <-> trans-Hexadec-2-enoyl-CoA | cytosol | 5.3.3.8 | UTI89_C4431 | -
ACOAD7f: acyl-CoA dehydrogenase (hexadecanoyl-CoA) | FAD + Palmitoyl-CoA (n-C16:0CoA) <-> FADH2 + trans-Hexadec-2-enoyl-CoA | cytosol | 1.3.3.6, 1.3.8.7, 1.3.8.8 | UTI89_C0261 | -
ECOAH7: 3-hydroxyacyl-CoA dehydratase (3-hydroxyhexadecanoyl-CoA) | (S)-3-Hydroxyhexadecanoyl-CoA <-> H2O + trans-Hexadec-2-enoyl-CoA | cytosol | 4.2.1.17, 4.2.1.74 | UTI89_C4431 or UTI89_C2625 | -
ACACT1r: acetyl-CoA C-acetyltransferase | 2 Acetyl-CoA <-> Acetoacetyl-CoA + CoA | cytosol | 2.3.1.9 | UTI89_C2506 or UTI89_C2626 or UTI89_C4430 | -
HACD1: 3-hydroxyacyl-CoA dehydrogenase (acetoacetyl-CoA) | Acetoacetyl-CoA + H+ + NADH <-> (S)-3-Hydroxybutanoyl-CoA + NAD+ | cytosol | 1.1.1.35 | UTI89_C4431 or UTI89_C2625 | -
HACD1i: 3 hydroxyacyl CoA dehydrogenase acetoacetyl CoA | (S)-3-Hydroxybutanoyl-CoA + NAD+ -> Acetoacetyl-CoA + H+ + NADH | cytosol | 1.1.1.35 | UTI89_C4431 or UTI89_C2625 | -
ACACT2r: acetyl-CoA C-acyltransferase (butanoyl-CoA) (r) | Acetyl-CoA + Butanoyl-CoA <-> 3-Oxohexanoyl-CoA + CoA | cytosol | 2.3.1.16, 2.3.1.9 | UTI89_C2626 or UTI89_C4430 | -
HACD2: 3-hydroxyacyl-CoA dehydrogenase (3-oxohexanoyl-CoA) | 3-Oxohexanoyl-CoA + H+ + NADH <-> (S)-3-Hydroxyhexanoyl-CoA + NAD+ | cytosol | 1.1.1.211, 1.1.1.35 | UTI89_C4431 or UTI89_C2625 | -
HACD2i: 3 hydroxyacyl CoA dehydrogenase 3 oxohexanoyl CoA | (S)-3-Hydroxyhexanoyl-CoA + NAD+ -> 3-Oxohexanoyl-CoA + H+ + NADH | cytosol | 1.1.1.211, 1.1.1.35 | UTI89_C4431 or UTI89_C2625 | -
ACACT3r: acetyl-CoA C-acyltransferase (hexanoyl-CoA) (r) | Acetyl-CoA + Hexanoyl-CoA (n-C6:0CoA) <-> 3-Oxooctanoyl-CoA + CoA | cytosol | 2.3.1.9 | UTI89_C2626 or UTI89_C4430 | -
HACD3: 3-hydroxyacyl-CoA dehydrogenase (3-oxooctanoyl-CoA) | 3-Oxooctanoyl-CoA + H+ + NADH <-> (S)-3-Hydroxyoctanoyl-CoA + NAD+ | cytosol | 1.1.1.211, 1.1.1.35 | UTI89_C4431 or UTI89_C2625 | -
HACD3i: 3 hydroxyacyl CoA dehydrogenase 3 oxooctanoyl CoA | (S)-3-Hydroxyoctanoyl-CoA + NAD+ -> 3-Oxooctanoyl-CoA + H+ + NADH | cytosol | 1.1.1.211, 1.1.1.35 | UTI89_C2625 or UTI89_C4431 | -
ACACT4r: acetyl-CoA C-acyltransferase (octanoyl-CoA) (r) | Acetyl-CoA + Octanoyl-CoA (n-C8:0CoA) <-> 3-Oxodecanoyl-CoA + CoA | cytosol | 2.3.1.16, 2.3.1.9 | UTI89_C2626 or UTI89_C4430 | -
HACD4: 3-hydroxyacyl-CoA dehydrogenase (3-oxodecanoyl-CoA) | 3-Oxodecanoyl-CoA + H+ + NADH <-> (S)-3-Hydroxydecanoyl-CoA + NAD+ | cytosol | 1.1.1.211, 1.1.1.35 | UTI89_C4431 or UTI89_C2625 | -
HACD4i: 3 hydroxyacyl CoA dehydrogenase 3 oxodecanoyl CoA | (S)-3-Hydroxydecanoyl-CoA + NAD+ -> 3-Oxodecanoyl-CoA + H+ + NADH | cytosol | 1.1.1.211, 1.1.1.35 | UTI89_C4431 or UTI89_C2625 | -
ACACT5r: acetyl-CoA C-acyltransferase (decanoyl-CoA) (r) | Acetyl-CoA + Decanoyl-CoA (n-C10:0CoA) <-> 3-Oxododecanoyl-CoA + CoA | cytosol | 2.3.1.9 | UTI89_C2626 or UTI89_C4430 | -
HACD5: 3-hydroxyacyl-CoA dehydrogenase (3-oxododecanoyl-CoA) | 3-Oxododecanoyl-CoA + H+ + NADH <-> (S)-3-Hydroxydodecanoyl-CoA + NAD+ | cytosol | 1.1.1.211, 1.1.1.35 | UTI89_C4431 or UTI89_C2625 | -
HACD5i: 3 hydroxyacyl CoA dehydrogenase 3 oxododecanoyl CoA | (S)-3-Hydroxydodecanoyl-CoA + NAD+ -> 3-Oxododecanoyl-CoA + H+ + NADH | cytosol | 1.1.1.211, 1.1.1.35 | UTI89_C4431 or UTI89_C2625 | -
ACACT6r: acetyl-CoA C-acyltransferase (dodecanoyl-CoA) (r) | Acetyl-CoA + Dodecanoyl-CoA (n-C12:0CoA) <-> 3-Oxotetradecanoyl-CoA + CoA | cytosol | 2.3.1.16, 2.3.1.9 | UTI89_C2626 or UTI89_C4430 | -
HACD6: 3-hydroxyacyl-CoA dehydrogenase (3-oxotetradecanoyl-CoA) | 3-Oxotetradecanoyl-CoA + H+ + NADH <-> (S)-3-Hydroxytetradecanoyl-CoA + NAD+ | cytosol | 1.1.1.211, 1.1.1.35 | UTI89_C4431 or UTI89_C2625 | -
HACD6i: 3 hydroxyacyl CoA dehydrogenase 3 oxotetradecanoyl CoA | (S)-3-Hydroxytetradecanoyl-CoA + NAD+ -> 3-Oxotetradecanoyl-CoA + H+ + NADH | cytosol | 1.1.1.211, 1.1.1.35 | UTI89_C4431 or UTI89_C2625 | -
ACACT7r: acetyl-CoA C-acyltransferase (tetradecanoyl-CoA) (r) | Acetyl-CoA + Tetradecanoyl-CoA (n-C14:0CoA) <-> 3-Oxohexadecanoyl-CoA + CoA | cytosol | 2.3.1.155, 2.3.1.16, 2.3.1.9 | UTI89_C2626 or UTI89_C4430 | -
HACD7: 3-hydroxyacyl-CoA dehydrogenase (3-oxohexadecanoyl-CoA) | 3-Oxohexadecanoyl-CoA + H+ + NADH <-> (S)-3-Hydroxyhexadecanoyl-CoA + NAD+ | cytosol | 1.1.1.211, 1.1.1.35 | UTI89_C4431 or UTI89_C2625 | -
HACD7i: 3 hydroxyacyl CoA dehydrogenase 3 oxohexadecanoyl CoA | (S)-3-Hydroxyhexadecanoyl-CoA + NAD+ -> 3-Oxohexadecanoyl-CoA + H+ + NADH | cytosol | 1.1.1.211, 1.1.1.35 | UTI89_C4431 or UTI89_C2625 | -
ACACT8r: acetyl-CoA acyltransferase (hexadecanoyl-CoA), (r) | 3-Oxooctadecanoyl-CoA + CoA <-> Acetyl-CoA + Palmitoyl-CoA (n-C16:0CoA) | cytosol | - | UTI89_C2626 or UTI89_C4430 | -
ACCOAC: acetyl-CoA carboxylase | Acetyl-CoA + ATP + Bicarbonate -> ADP + H+ + Malonyl-CoA + Phosphate | cytosol | 6.4.1.2 | UTI89_C0200 and UTI89_C2601 and UTI89_C3688 and UTI89_C3689 | -
MCOATA: Malonyl-CoA-ACP transacylase | acyl carrier protein + Malonyl-CoA <-> CoA + Malonyl-[acyl-carrier protein] | cytosol | 2.3.1.-, 2.3.1.0, 2.3.1.39 | UTI89_C1220 and UTI89_C1217 | -
KAS14: beta-ketoacyl-ACP synthase | Acetyl-ACP + H+ + Malonyl-[acyl-carrier protein] -> acyl carrier protein + Acetoacetyl-ACP + CO2 | cytosol | 2.3.1.-, 2.3.1.179, 2.3.1.180 | UTI89_C2608 or UTI89_C1221 | -
ACOATA: Acetyl-CoA ACP transacylase | acyl carrier protein + Acetyl-CoA <-> Acetyl-ACP + CoA | cytosol | 2.3.1.-, 2.3.1.179, 2.3.1.180 | UTI89_C1220 and UTI89_C1216 | -
KAS15: beta-ketoacyl-ACP synthase (2) | Acetyl-CoA + H+ + Malonyl-[acyl-carrier protein] -> Acetoacetyl-ACP + CO2 + CoA | cytosol | 2.3.1.180 | UTI89_C1216 | -
MACPD: Malonyl-ACP decarboxylase | H+ + Malonyl-[acyl-carrier protein] -> Acetyl-ACP + CO2 | cytosol | 2.3.1, 4.1.1.87 | UTI89_C2608 | -
HACD8: 3-hydroxyacyl-CoA dehydrogenase (3-oxooctadecanoyl-CoA), peroxisomal | 3-Oxooctadecanoyl-CoA + H+ + NADH <-> (S)-3-Hydroxyoctadecanoyl-CoA + NAD+ | cytosol | 1.1.1.35 | UTI89_C4431 or UTI89_C2625 | -
HACD8i: 3 hydroxyacyl CoA dehydrogenase 3 oxooctadecanoyl CoA | (S)-3-Hydroxyoctadecanoyl-CoA + NAD+ -> 3-Oxooctadecanoyl-CoA + H+ + NADH | cytosol | 1.1.1.35 | UTI89_C4431 or UTI89_C2625 | -

Genes: UTI89_C2506, UTI89_C2626, UTI89_C4430, UTI89_C0200, UTI89_C2601, UTI89_C3688, UTI89_C3689, UTI89_C0261, UTI89_C1220, UTI89_C1216, UTI89_C4431, UTI89_C2625, UTI89_C2608, UTI89_C1221, UTI89_C1217